Reactions with no subsystem in [Eubacterium] sp. CAG:156 (metagenomic species pangenome msp_0378) (part 3 of 3)
Subsystem of Gut microbiome atlas model msp_0378, a genome-scale metabolic model of [Eubacterium] sp. CAG:156 (metagenomic species pangenome msp_0378). It holds 495 reactions.

reaction | equation | compartment | EC | gene rule | PMID
Acyl-[acyl-carrier protein]:NADP+ oxidoreductase (A-specific) | NADPH + H+ + trans-2,3-Dehydroacyl-[acyl-carrier protein] -> NADP + Acyl-[acyl-carrier protein] | cytosol | 1.3.1.10, 1.3.1.39 | - | -
NADH:ubiquinone oxidoreductase | NADH + H+ + Q -> NAD + QH2 | cytosol | 1.6.5.3 | - | -
UDPgalactose:beta-D-galactosyl-1,4-N-acetyl-D-glucosaminide | UDP-galactose + beta-D-Galactosyl-1,4-N-acetyl-D-glucosaminyl-R <-> UDP + alpha-D-Galactosyl-1,3-beta-D-galactosyl-1,4-N-acetyl-D- glucosaminyl-R | cytosol | 2.4.1.87 | - | -
rxn06285 | S-Adenosyl-L-methionine + DNA adenine -> S-Adenosyl-homocysteine + H+ + DNA 6-methylaminopurine | cytosol | 2.1.1.72 | - | -
tRNA-uridine uracilmutase | tRNA uridine -> tRNA pseudouridine | cytosol | 5.4.99.12 | - | -
alpha-L-fucoside fucohydrolase | H2O + alpha-L-Fucoside -> Alcohol + L-Fucose | cytosol | 3.2.1.51 | - | -
(3R)-3-Hydroxyacyl-CoA hydro-lyase | (R)-3-Hydroxyacyl-CoA <-> H2O + cis-2,3-Dehydroacyl-CoA | cytosol | 4.2.1.17 | - | -
ATP:beta-adrenergic-receptor phosphotransferase | ATP + beta-Adrenergic receptor -> ADP + Phospho-beta-adrenergic receptor | cytosol | 2.7.11.15 | - | -
S-Adenosyl-L-methionine:unsaturated-phospholipid methyltransferase | S-Adenosyl-L-methionine + Phospholipid olefinic fatty acid -> S-Adenosyl-homocysteine + H+ + Phospholipid cyclopropane fatty acid | cytosol | 2.1.1.79 | - | -
ADP-D-ribosyl-[dinitrogen reductase] ADPribosylhydrolase | H2O + ADP-D-ribosyl-[dinitrogen reductase] <-> ADP-D-ribose + [Dinitrogen reductase] | cytosol | 3.2.2.24 | - | -
rxn06394 | H2O + GM3 -> Neu5Ac + LacCer | cytosol | 3.2.1.18 | - | -
tRNA-guanine:queuine tRNA-ribosyltransferase | Base Q + tRNA guanine -> H+ + Guanine + tRNA queuine | cytosol | 2.4.2.29 | - | -
(S)-2-haloacid halidohydrolase | H2O + (S)-2-Haloacid <-> 2 H+ + Halide + (R)-2-Hydroxyacid | cytosol | 3.8.1.2, 3.8.1.10 | - | -
Monocarboxylic acid amide amidohydrolase | H2O + Monocarboxylic acid amide -> NH3 + Carboxylic acid | cytosol | 3.5.1.4 | - | -
NADH:protein-disulfide oxidoreductase | NAD + Protein dithiol -> NADH + H+ + Protein disulfide | cytosol | 1.8.1.8 | - | -
NADPH:protein-disulfide oxidoreductase | NADP + Protein dithiol <-> NADPH + H+ + Protein disulfide | cytosol | 1.8.1.8 | - | -
S-(2-Hydroxyacyl)glutathione hydrolase | H2O + S-(2-Hydroxyacyl)glutathione -> GSH + 2-Hydroxy carboxylate | cytosol | 3.1.2.6 | - | -
arsenate reductase | 2 GSH + 2 H+ + Arsenate <-> H2O + Oxidized glutathione + Arsenite | cytosol | 1.20.4.1 | - | -
(5-Glutamyl)-peptide:amino-acid 5-glutamyltransferase | H+ + Amino acid + (5-L-Glutamyl)-peptide <-> Peptide + 5-L-Glutamyl amino acid | cytosol | 2.3.2.2 | - | -
(5-Glutamyl)-peptide:amino-acid 5-glutamyltransferase | H+ + Se-Methylselenocysteine + (5-L-Glutamyl)-peptide <-> 5-L-Glutamyl-Se-methylselenocysteine + Peptide | cytosol | 2.3.2.2 | - | -
Aminoacyl-tRNA aminoacylhydrolase | H2O + N-Substituted aminoacyl-tRNA -> H+ + tRNA + N-Substituted amino acid | cytosol | 3.1.1.29 | - | -
rxn06655 | 3 NADPH + 3 O2 + 3 H+ + Methostenol -> 4 H2O + 3 NADP + CO2 + Lathosterol | cytosol | 1.1.1.170, 1.1.1.270, 1.14.13.72 | - | -
Digalactosyl-diacylglycerol galactohydrolase | H2O + DGDG -> Galactose + MGDG | cytosol | 3.2.1.22 | - | -
rxn06760 | H2O + GD1a -> Neu5Ac + GM1 | cytosol | 3.2.1.18 | - | -
D-Galactosyl-N-acetyl-D-galactosaminyl-(N-acetylneuraminyl)-D- | H2O + GM1 -> Galactose + GM2 | cytosol | 3.2.1.23 | - | -
rxn06752 | H2O + GM2 -> Neu5Ac + GA2 | cytosol | 3.2.1.18 | - | -
Cyanoglycoside glucohydrolase | H2O + Cyanoglycoside -> D-Glucose + Cyanohydrin | cytosol | 3.2.1.21 | - | -
Formyl-L-methionyl peptide amidohydrolase | H2O + Formyl-L-methionyl peptide <-> Formate + H+ + Methionyl peptide | cytosol | 3.5.1.88 | - | -
rubredoxin:superoxide oxidoreductase | 2 H+ + O2- + Reduced rubredoxin <-> H2O2 + Oxidized rubredoxin | cytosol | 1.15.1.2 | - | -
rxn07056 | H2O + Amide -> NH3 + Carboxylic acid | cytosol | 3.5.1.1, 3.5.1.2, 3.5.1.3, 3.5.1.4, 3.5.1.5, 3.5.1.6, 3.5.1.12, 3.5.1.19, 3.5.1.20, 3.5.1.29, 3.5.1.30, 3.5.1.35, 3.5.1.38, 3.5.1.42, 3.5.1.43, 3.5.1.44 | - | -
rxn07059 | NH3 + Amide -> H2O + H+ + Amidines | cytosol | 3.5.3.5, 3.5.3.6, 3.5.3.9, 3.5.3.12, 3.5.3.13 | - | -
rxn07846 | 2 GTP <-> 2 PPi + cdiGMP | cytosol | 4.6.1.- | - | -
3-oxoacyl-[acyl-carrier-protein] reductase (n-C12:1) | NADPH + H+ + 3-oxo-cis-dodec-5-enoyl-[acyl-carrier protein] -> NADP + (R)-3-hydroxy-cis-dodec-5-enoyl-[acyl-carrier protein] | cytosol | 1.1.1.100 | - | -
3-oxoacyl-[acyl-carrier-protein] reductase (n-C14:1) | NADPH + H+ + 3-oxo-cis-myristol-7-eoyl-[acyl-carrier protein] -> NADP + (R)-3-hydroxy-cis-myristol-7-eoyl-[acyl-carrier protein] | cytosol | 1.1.1.100 | - | -
3-oxoacyl-[acyl-carrier-protein] reductase (n-C16:1) | NADPH + H+ + 3-oxo-cis-palm-9-eoyl-[acyl-carrier protein] -> NADP + (R)-3-hydroxy-cis-palm-9-eoyl-[acyl-carrier protein] | cytosol | 1.1.1.100 | - | -
3-oxoacyl-[acyl-carrier-protein] reductase (n-C18:0) | NADPH + H+ + 3-Oxooctadecanoyl-[acyl-carrier protein] -> NADP + R-3-Hydroxyoctadecanoyl-acyl-carrierprotein- | cytosol | 1.1.1.100 | - | -
3-oxoacyl-[acyl-carrier-protein] reductase (n-C18:1) | NADPH + H+ + 3-oxo-cis-vacc-11-enoyl-[acyl-carrier protein] -> NADP + (R)-3-hydroxy-cis-vacc-11-enoyl-[acyl-carrier protein] | cytosol | 1.1.1.100 | - | -
3-oxoacyl-[acyl-carrier-protein] reductase (n-C4:0) | NADPH + H+ + Acetoacetyl-ACP -> NADP + (R)-3-Hydroxyacyl-[acyl-carrier protein] | cytosol | 1.1.1.100 | - | -
Arbutin 6-phosphate glucohydrolase | H2O + Arbutin-6P -> D-glucose-6-phosphate + Quinol | cytosol | 3.2.1.86 | - | -
Biotin synthase | S-Adenosyl-L-methionine + S + Dethiobiotin -> L-Methionine + H+ + BIOT + 5'-Deoxyadenosine | cytosol | 2.8.1.6 | - | -
cyclopropane fatty acid synthase (Phosphatidylethanolamine, n-C16:0) | 2 S-Adenosyl-L-methionine + phosphatidylethanolamine dihexadec-9enoyl -> 2 S-Adenosyl-homocysteine + 3 H+ + cyclopropane phosphatidylethanolamine dihexadec-9,10-cyclo-anoyl | cytosol | 2.1.1.79 | - | -
cyclopropane fatty acid synthase (Phosphatidylethanolamine, n-C18:0) | 2 S-Adenosyl-L-methionine + phosphatidylethanolamine dioctadec-11-enoyl -> 2 S-Adenosyl-homocysteine + 3 H+ + cyclopropane phosphatidylethanolamine dioctadec-11,12-cyclo-anoyl | cytosol | 2.1.1.79 | - | -
enoyl-[acyl-carrier-protein] reductase (NADH) (n-C12:1) | NADH + H+ + trans-3-cis-5-dodecenoyl-[acyl-carrier protein] -> NAD + cis-dodec-5-enoyl-[acyl-carrier protein] | cytosol | 1.3.1.9 | - | -
enoyl-[acyl-carrier-protein] reductase (NADH) (n-C14:1) | NADH + H+ + trans-3-cis-7-myristoleoyl-[acyl-carrier protein] -> NAD + Tetradecenoyl-ACP | cytosol | 1.3.1.9 | - | -
fatty-acyl-ACP hydrolase | H2O + Tetradecenoyl-ACP -> H+ + ACP + tetradecenoate | cytosol | 3.1.2.14 | - | -
enoyl-[acyl-carrier-protein] reductase (NADH) (n-C16:1) | NADH + H+ + trans-3-cis-9-palmitoleoyl-[acyl-carrier protein] -> NAD + Hexadecenoyl-ACP | cytosol | 1.3.1.9 | - | -
fatty-acyl-ACP hydrolase | H2O + Hexadecenoyl-ACP -> H+ + ACP + hexadecenoate | cytosol | 3.1.2.14 | - | -
enoyl-[acyl-carrier-protein] reductase (NADH) (n-C18:0) | NADH + H+ + trans-octadec-2-enoyl-[acyl-carrier protein] -> NAD + Octadecanoyl-ACP | cytosol | 1.3.1.9 | - | -
enoyl-[acyl-carrier-protein] reductase (NADH) (n-C18:1) | NADH + H+ + trans-3-cis-11-vacceoyl-[acyl-carrier protein] -> NAD + Octadecenoyl-ACP | cytosol | 1.3.1.9 | - | -
fatty-acyl-ACP hydrolase | H2O + Octadecenoyl-ACP -> H+ + ACP + octadecenoate | cytosol | 3.1.2.14 | - | -
3-hydroxyacyl-CoA dehydratase (3-hydroxyoctadecanoyl-CoA) | H2O + (2E)-Octadecenoyl-CoA -> (S)-3-Hydroxyoctadecanoyl-CoA | cytosol | 4.2.1.17 | - | -
fatty-acid-CoA ligase (hexanoate transport via vectoral Co-A coupling) | ATP + CoA + H+ + Hexanoate -> PPi + AMP + Hexanoyl-CoA | cytosol | 6.2.1.3 | - | -
Glycerophosphodiester phosphodiesterase (Glycerophosphoserine) | H2O + Glycerophosphoserine -> L-Serine + Glycerol-3-phosphate | cytosol | 3.1.4.46 | - | -
2,3-Dihydroxybenzoate:L-serine ligase | ATP + L-Serine + 2,3-Dihydroxybenzoate -> ADP + Phosphate + H+ + 2,3-Dihydroxy-N-benzoyl-L-serine | cytosol | 6.3.2.14 | - | -
2,3-Dihydroxybenzoate:L-serine ligase | ATP + L-Serine + 2,3-Dihydroxybenzoate -> PPi + AMP + 2,3-Dihydroxy-N-benzoyl-L-serine | cytosol | 6.3.2.14 | - | -
Lysophospholipase L1 (2-acylglycerophosphoethanolamine, n-C12:0) (periplasm) | H2O + 1-Acyl-sn-glycero-3-phosphoethanolamine dodecanoyl -> H+ + Glycerophosphoethanolamine + ddca | cytosol | 3.1.1.5 | - | -
Lysophospholipase L1 (2-acylglycerophosphoethanolamine, n-C14:0) (periplasm) | H2O + 1-Acyl-sn-glycero-3-phosphoethanolamine tetradecanoyl -> H+ + Glycerophosphoethanolamine + Myristic acid | cytosol | 3.1.1.5 | - | -
Lysophospholipase L1 (2-acylglycerophosphoethanolamine, n-C14:1) (periplasm) | H2O + 1-Acyl-sn-glycero-3-phosphoethanolamine tetradec-7-enoyl -> H+ + Glycerophosphoethanolamine + tetradecenoate | cytosol | 3.1.1.5 | - | -
Lysophospholipase L1 (2-acylglycerophosphoethanolamine, n-C16:0) (periplasm) | H2O + 1-Acyl-sn-glycero-3-phosphoethanolamine hexadecanoyl -> H+ + Palmitate + Glycerophosphoethanolamine | cytosol | 3.1.1.5 | - | -
Lysophospholipase L1 (2-acylglycerophosphoethanolamine, n-C16:1) (periplasm) | H2O + 1-Acyl-sn-glycero-3-phosphoethanolamine hexadec-9-enoyl -> H+ + Glycerophosphoethanolamine + hexadecenoate | cytosol | 3.1.1.5 | - | -
Lysophospholipase L1 (2-acylglycerophosphoethanolamine, n-C18:0) (periplasm) | H2O + H+ + L-2-Lysophosphatidylethanolamine -> Glycerophosphoethanolamine + ocdca | cytosol | 3.1.1.5 | - | -
Lysophospholipase L1 (2-acylglycerophosphoethanolamine, n-C18:1) (periplasm) | H2O + L-2-Lysophosphatidylethanolamine -> H+ + Glycerophosphoethanolamine + octadecenoate | cytosol | 3.1.1.5 | - | -
Lysophospholipase L1 (2-acylglycerophosphoglycerol, n-C12:0) (periplasm) | H2O + 1-Acyl-sn-glycero-3-phosphoglycerol dodecanoyl -> H+ + ddca + Glycerophosphoglycerol | cytosol | 3.1.1.5 | - | -
Glycerophosphodiester phosphodiesterase (Glycerophosphoglycerol) | H2O + Glycerophosphoglycerol -> Glycerol-3-phosphate + Glycerol | cytosol | 3.1.4.46 | - | -
Lysophospholipase L1 (2-acylglycerophosphoglycerol, n-C14:0) (periplasm) | H2O + 1-Acyl-sn-glycero-3-phosphoglycerol tetradecanoyl -> H+ + Glycerophosphoglycerol + Myristic acid | cytosol | 3.1.1.5 | - | -
Lysophospholipase L1 (2-acylglycerophosphoglycerol, n-C14:1) (periplasm) | H2O + 1-Acyl-sn-glycero-3-phosphoglycerol tetradec-7-enoyl -> H+ + Glycerophosphoglycerol + tetradecenoate | cytosol | 3.1.1.5 | - | -
Lysophospholipase L1 (2-acylglycerophosphoglycerol, n-C16:0) (periplasm) | H2O + 1-Acyl-sn-glycero-3-phosphoglycerol hexadecanoyl -> H+ + Palmitate + Glycerophosphoglycerol | cytosol | 3.1.1.5 | - | -
Lysophospholipase L1 (2-acylglycerophosphoglycerol, n-C16:1) (periplasm) | H2O + 1-Acyl-sn-glycero-3-phosphoglycerol hexadec-9-enoyl -> H+ + Glycerophosphoglycerol + hexadecenoate | cytosol | 3.1.1.5 | - | -
Lysophospholipase L1 (2-acylglycerophosphoglycerol, n-C18:0) (periplasm) | H2O + 1-Acyl-sn-glycero-3-phosphoglycerol octadecanoyl -> H+ + ocdca + Glycerophosphoglycerol | cytosol | 3.1.1.5 | - | -
Lysophospholipase L1 (2-acylglycerophosphoglycerol, n-C18:1) (periplasm) | H2O + 1-Acyl-sn-glycero-3-phosphoglycerol octadec-11-enoyl -> H+ + Glycerophosphoglycerol + octadecenoate | cytosol | 3.1.1.5 | - | -
Lysophospholipase L2 (2-acylglycerophosphotidate, n-C12:0) | H2O + 2-dodecanoyl-sn-glycerol 3-phosphate -> H+ + Glycerol-3-phosphate + ddca | cytosol | 3.1.1.5 | - | -
Lysophospholipase L2 (2-acylglycerophosphotidate, n-C14:0) | H2O + 2-tetradecanoyl-sn-glycerol 3-phosphate -> H+ + Glycerol-3-phosphate + Myristic acid | cytosol | 3.1.1.5 | - | -
Lysophospholipase L2 (2-acylglycerophosphotidate, n-C14:1) | H2O + 2-tetradec-7-enoyl-sn-glycerol 3-phosphate -> H+ + Glycerol-3-phosphate + tetradecenoate | cytosol | 3.1.1.5 | - | -
Lysophospholipase L2 (2-acylglycerophosphotidate, n-C16:0) | H2O + 2-hexadecanoyl-sn-glycerol 3-phosphate -> H+ + Glycerol-3-phosphate + Palmitate | cytosol | 3.1.1.5 | - | -
Lysophospholipase L2 (2-acylglycerophosphotidate, n-C16:1) | H2O + 2-hexadec-9-enoyl-sn-glycerol 3-phosphate -> H+ + Glycerol-3-phosphate + hexadecenoate | cytosol | 3.1.1.5 | - | -
Lysophospholipase L2 (2-acylglycerophosphotidate, n-C18:0) | H2O + 2-octadecanoyl-sn-glycerol 3-phosphate -> H+ + Glycerol-3-phosphate + ocdca | cytosol | 3.1.1.5 | - | -
Lysophospholipase L2 (2-acylglycerophosphotidate, n-C18:1) | H2O + 2-octadec-11-enoyl-sn-glycerol 3-phosphate -> H+ + Glycerol-3-phosphate + octadecenoate | cytosol | 3.1.1.5 | - | -
Lysophospholipase L2 (2-acylglycerophosphoethanolamine, n-C12:0) | H2O + 2-Acyl-sn-glycero-3-phosphoethanolamine dodecanoyl -> H+ + Glycerophosphoethanolamine + ddca | cytosol | 3.1.1.5 | - | -
Lysophospholipase L2 (2-acylglycerophosphoethanolamine, n-C14:0) | H2O + 2-Acyl-sn-glycero-3-phosphoethanolamine tetradecanoyl -> H+ + Glycerophosphoethanolamine + Myristic acid | cytosol | 3.1.1.5 | - | -
Lysophospholipase L2 (2-acylglycerophosphoethanolamine, n-C14:1) | H2O + 2-Acyl-sn-glycero-3-phosphoethanolamine tetradec-7-enoyl -> H+ + Glycerophosphoethanolamine + tetradecenoate | cytosol | 3.1.1.5 | - | -
Lysophospholipase L2 (2-acylglycerophosphoethanolamine, n-C16:0) | H2O + 2-Acyl-sn-glycero-3-phosphoethanolamine (n-C16:0) -> H+ + Palmitate + Glycerophosphoethanolamine | cytosol | 3.1.1.5 | - | -
Lysophospholipase L2 (2-acylglycerophosphoethanolamine, n-C16:1) | H2O + 2-Acyl-sn-glycero-3-phosphoethanolamine hexadec-9-enoyl -> H+ + Glycerophosphoethanolamine + hexadecenoate | cytosol | 3.1.1.5 | - | -
Lysophospholipase L2 (2-acylglycerophosphoethanolamine, n-C18:0) | H2O + 2-Acyl-sn-glycero-3-phosphoethanolamine (n-C18:0) -> H+ + Glycerophosphoethanolamine + ocdca | cytosol | 3.1.1.5 | - | -
Lysophospholipase L2 (2-acylglycerophosphoethanolamine, n-C18:1) | H2O + 2-Acyl-sn-glycero-3-phosphoethanolamine octadec-11-enoyl -> H+ + Glycerophosphoethanolamine + octadecenoate | cytosol | 3.1.1.5 | - | -
Lysophospholipase L2 (2-acylglycerophosphoglycerol, n-C12:0) | H2O + 2-Acyl-sn-glycero-3-phosphoglycerol dodecanoyl -> H+ + ddca + Glycerophosphoglycerol | cytosol | 3.1.1.5 | - | -
Lysophospholipase L2 (2-acylglycerophosphoglycerol, n-C14:0) | H2O + 2-Acyl-sn-glycero-3-phosphoglycerol tetradecanoyl -> H+ + Glycerophosphoglycerol + Myristic acid | cytosol | 3.1.1.5 | - | -
Lysophospholipase L2 (2-acylglycerophosphoglycerol, n-C14:1) | H2O + 2-Acyl-sn-glycero-3-phosphoglycerol tetradec-7-enoyl -> H+ + Glycerophosphoglycerol + tetradecenoate | cytosol | 3.1.1.5 | - | -
Lysophospholipase L2 (2-acylglycerophosphoglycerol, n-C16:0) | H2O + 2-Acyl-sn-glycero-3-phosphoglycerol hexadecanoyl -> H+ + Palmitate + Glycerophosphoglycerol | cytosol | 3.1.1.5 | - | -
Lysophospholipase L2 (2-acylglycerophosphoglycerol, n-C16:1) | H2O + 2-Acyl-sn-glycero-3-phosphoglycerol hexadec-9-enoyl -> H+ + Glycerophosphoglycerol + hexadecenoate | cytosol | 3.1.1.5 | - | -
Lysophospholipase L2 (2-acylglycerophosphoglycerol, n-C18:0) | H2O + 2-Acyl-sn-glycero-3-phosphoglycerol octadecanoyl -> H+ + ocdca + Glycerophosphoglycerol | cytosol | 3.1.1.5 | - | -
Lysophospholipase L2 (2-acylglycerophosphoglycerol, n-C18:1) | H2O + 2-Acyl-sn-glycero-3-phosphoglycerol octadec-11-enoyl -> H+ + Glycerophosphoglycerol + octadecenoate | cytosol | 3.1.1.5 | - | -
Lysyl-tRNA synthetase | ATP + L-Lysine + H+ + tRNA(Lys) -> PPi + AMP + L-Lysine-tRNA (Lys) | cytosol | 6.1.1.6 | - | -
murein L,D-carboxypeptidase (murein5px4p) (periplasm) | H2O + two disacharide linked murein units, pentapeptide crosslinked tetrapeptide (A2pm->D-ala) (middle of chain) <-> Ala-Ala + two disacharide linked murein units, tripeptide crosslinked tetrapeptide (A2pm->D-ala) (middle of chain) | cytosol | 3.4.17.13 | - | -
murein L,D-carboxypeptidase (murein5p5p) (periplasm) | H2O + two linked disacharide pentapeptide murein units (uncrosslinked, middle of chain) <-> Ala-Ala + two linked disacharide pentapeptide and tripeptide murein units (uncrosslinked, middle of chain) | cytosol | 3.4.17.13 | - | -
murein L,D-carboxypeptidase (murein5px3p) (periplasm) | H2O + two disacharide linked murein units, pentapeptide corsslinked tripeptide (A2pm->A2pm) (middle of chain) <-> Ala-Ala + two disacharide linked murein units, tripeptide crosslinked tripeptide (A2pm->A2pm) (middle of chain) | cytosol | 3.4.17.13 | - | -
5'-nucleotidase (dIMP) | H2O + dIMP -> Phosphate + H+ + Deoxyinosine | cytosol | 3.1.3.5 | - | -
nucleoside-triphosphatase (dITP) | H2O + dITP -> Phosphate + H+ + dIDP | cytosol | 3.6.1.15 | - | -
nucleoside-triphosphatase (XTP) | H2O + XTP -> Phosphate + H+ + XDP | cytosol | 3.6.1.15 | - | -
Nucleoside triphosphate tripolyhydrolase | H2O + GTP -> H+ + Guanosine + Triphosphate | cytosol | 3.1.5.1 | - | -
phosphoadenylyl-sulfate reductase (glutaredoxin) | 3-phosphoadenylylsulfate + glutaredoxin (reduced) -> Adenosine 3-5-bisphosphate + Sulfite + glutaredoxin (oxidized) | cytosol | 1.8.4.8 | - | -
Adenosine 3',5'-bisphosphate 3'(2')-phosphohydrolase | H2O + Adenosine 3-5-bisphosphate -> Phosphate + AMP + H+ | cytosol | 3.1.3.7 | - | -
polyphosphate kinase | ATP + Phosphate + H+ <-> ADP + PPi | cytosol | 2.7.4.1 | - | -
Sulfate adenyltransferase | H2O + ATP + GTP + Sulfate -> Phosphate + PPi + GDP + APS | cytosol | 2.7.7.4 | - | -
UDP-N-acetyl-D-glucosamine pyrophosphohydrolase (periplasm) | H2O + UDP-N-acetylglucosamine -> UMP + N-Acetyl-D-glucosamine1-phosphate | cytosol | 3.6.1.45 | - | -
UDPgalactose pyrophosphohydrolase | H2O + UDP-galactose -> UMP + D-Galactose 1-phosphate | cytosol | 3.6.1.45 | - | -
UDP-D-glucuronate pyrophosphohydrolase (periplasm) | H2O + UDPglucuronate -> UMP + D-Glucuronate 1-phosphate | cytosol | 3.6.1.45 | - | -
L-sorbitol dehydrogenase (L-sorbose-producing) | NADH + H+ + L-Sorbose -> NAD + D-Gulitol | cytosol | 1.1.1.14 | - | -
1,4-alpha-glucan branching enzyme | Amylose <-> Glycogen | cytosol | 2.4.1.18 | - | -
cpd00155 phosphorylase | Phosphate + H+ + Glycogen <-> Glucose-1-phosphate + glycogen(n-1) | cytosol | 2.4.1.1 | - | -
glycogen phosphorylase | Phosphate + H+ + branching glycogen <-> Glucose-1-phosphate + glycogen(n-1)branch | cytosol | 2.4.1.1 | - | -
glycogen synthase (ADPGlc) | ADPglucose + glycogen(n-1) <-> ADP + Glycogen | cytosol | 2.4.1.21 | - | -
1,4-alpha-glucan branching enzyme (glycogen -> bglycogen) | Glycogen <-> branching glycogen | cytosol | 2.4.1.18 | - | -
glycogen synthase (UDPGlc) | UDP-glucose + glycogen(n-1) <-> UDP + Glycogen | cytosol | 2.4.1.11 | - | -
glutamate-5-semialdehyde dehydrogenase | NADH + L-Glutamyl 5-phosphate <-> NAD + Phosphate + L-Glutamate5-semialdehyde | cytosol | 1.2.1.41 | - | -
fatty-acyl-ACP hydrolase | H2O + Octadecynoyl-ACP -> H+ + ACP + octadecynoate | cytosol | 3.1.2.14 | - | -
fatty-acid--CoA ligase (octadecynoate) | ATP + CoA + H+ + octadecynoate -> PPi + AMP + Octadecynoyl-CoA | cytosol | 6.2.1.3 | - | -
3-hydroxyacyl-CoA dehydratase (3-hydroxyhexacosyl-CoA), peroxisomal | H2O + trans-Hexacos-2-enoyl-CoA <-> (S)-3-Hydroxyhexacosyl-CoA | cytosol | 4.2.1.17 | - | -
nucleoside-triphosphatase (dGTP) | H2O + dGTP -> Phosphate + H+ + dGDP | cytosol | 3.6.1.15 | - | -
NADH dehydrogenase, mitochondrial | NADH + H+ + Ubiquinone-6 -> NAD + Ubiquinol-6 | cytosol | 1.6.99.3 | - | -
biotin synthase | S + Dethiobiotin -> 2 H+ + BIOT | cytosol | 2.8.1.6 | - | -
3',5'-cyclic-nucleotide phosphodiesterase | H2O + 3',5'-Cyclic CMP -> CMP | cytosol | 3.1.4.17 | - | -
3',5'-cyclic-nucleotide phosphodiesterase | H2O + 3',5'-Cyclic IMP -> IMP | cytosol | 3.1.4.17 | - | -
4-amino-5-hydroxymethyl-2-methylpyrimidine synthetase | AIR -> Phosphate + Glycolaldehyde + Toxopyrimidine | cytosol | - | - | -
cytosine 5-methyltransferase | S-Adenosyl-L-methionine + Cytosine -> S-Adenosyl-homocysteine + H+ + 5-Methylcytosine | cytosol | 2.1.1.37 | - | -
dihydroxy-acid dehydratase (2,3-dihydroxy-3-methylpentanoate) | 2,3-Dihydroxy-3-methylvalerate -> H2O + (R)-2-Oxo-3-methylpentanoate | cytosol | 4.2.1.9 | - | -
alpha-amylase | Starch <-> Dextrin | cytosol | 3.2.1.1 | - | -
alpha-N-arabinofuranosidase | 2 H2O + Arabinan <-> 3 L-Arabinose | cytosol | 3.2.1.55 | - | -
Salicin 6-phosphate glucohydrolase | H2O + Salicin-6P -> D-glucose-6-phosphate + Saligenin | cytosol | 3.2.1.86 | - | -
xylan 1,4-beta-xylosidase | H2O + 1,4-beta-D-Xylan <-> Xylose | cytosol | 3.2.1.37 | - | -
fatty-acid--CoA ligase (Iso-C16:1) | ATP + CoA + Fatty acid (Iso-C16:1) -> PPi + AMP + Iso-C16:1 CoA | cytosol | 6.2.1.3 | - | -
fatty-acid--CoA ligase (anteiso-C17:1) | ATP + CoA + Fatty acid (Anteiso-C17:1) -> PPi + AMP + Anteiso-C17:1 CoA | cytosol | 6.2.1.3 | - | -
fatty-acid--CoA ligase (Iso-C17:1) | ATP + CoA + Fatty acid (Iso-C17:1) -> PPi + AMP + Iso-C17:1 CoA | cytosol | 6.2.1.3 | - | -
dCMP deaminase (CMP) | H2O + CMP + H+ -> NH3 + UMP | cytosol | 3.5.4.12 | - | -
NAD kinase (GTP) | NAD + GTP -> NADP + GDP | cytosol | 2.7.1.23 | - | -
NAD kinase (dGTP) | NAD + dGTP -> NADP + dGDP | cytosol | 2.7.1.23 | - | -
NAD kinase (dTTP) | NAD + TTP -> NADP + dTDP | cytosol | 2.7.1.23 | - | -
cob(I)alamin adenosyltransferase | H2O + ATP + Cbl <-> Phosphate + PPi + Calomide | cytosol | 2.5.1.17 | - | -
Phosphatidylglycerol phosphate phosphatase (Ecoli) | H2O + Phosphatidylglycerophosphate -> Phosphate + H+ + Phospatidylglycerol (Ecoli) | cytosol | 3.1.3.27 | - | -
CDP-glycerol:poly(glycerophosphate) glycerophosphotransferase | 45 CDPglycerol + N-Acetyl-beta-D-mannosaminyl-1,4-N-acetyl-D- glucosaminyldiphosphoundecaprenol -> 45 CMP + Prenol-45n teichoic acid | cytosol | 2.7.8.12 | - | -
palmitoyl-lipoteichoic acid synthesis (n=24), linked, unsubstituted | 24 CDPglycerol + Diglucosyl-1,2 dipalmitoylglycerol -> 24 CMP + Palmitoyllipoteichoic acid (n=24), linked, unsubstituted | cytosol | 2.7.8.12 | - | -
myristoyl-lipoteichoic acid synthesis (n=24), linked, unsubstituted | 24 CDPglycerol + Diglucosyl-1,2 dimyristoylglycerol -> 24 CMP + Myristoyllipoteichoic acid (n=24), linked, unsubstituted | cytosol | 2.7.8.12 | - | -
stearoyl-lipoteichoic acid synthesis (n=24), linked, unsubstituted | 24 CDPglycerol + Diglucosyl-1,2 distearoylglycerol -> 24 CMP + Stearoyllipoteichoic acid (n=24), linked, unsubstituted | cytosol | 2.7.8.12 | - | -
isoheptadecanoyl-lipoteichoic acid synthesis (n=24), linked, unsubstituted | 24 CDPglycerol + Diglucosyl-1,2 diisoheptadecanoylglycerol -> 24 CMP + Isoheptadecanoyllipoteichoic acid (n=24), linked, unsubstituted | cytosol | 2.7.8.12 | - | -
anteisoheptadecanoyl-lipoteichoic acid synthesis (n=24), linked, unsubstituted | 24 CDPglycerol + Diglucosyl-1,2 dianteisoheptadecanoylglycerol -> 24 CMP + Anteisoheptadecanoyllipoteichoic acid (n=24), linked, unsubstituted | cytosol | 2.7.8.12 | - | -
isotetradecanoyl-lipoteichoic acid synthesis (n=24), linked, unsubstituted | 24 CDPglycerol + Diglucosyl-1,2 diisotetradecanoylglycerol -> 24 CMP + Isotetradecanoyllipoteichoic acid (n=24), linked, unsubstituted | cytosol | 2.7.8.12 | - | -
isopentadecanoyl-lipoteichoic acid synthesis (n=24), linked, unsubstituted | 24 CDPglycerol + Diglucosyl-1,2 diisopentadecanoylglycerol -> 24 CMP + Isopentadecanoyllipoteichoic acid (n=24), linked, unsubstituted | cytosol | 2.7.8.12 | - | -
anteisopentadecanoyl-lipoteichoic acid synthesis (n=24), linked, unsubstituted | 24 CDPglycerol + Diglucosyl-1,2 dianteisopentadecanoylglycerol -> 24 CMP + Anteisopentadecanoyllipoteichoic acid (n=24), linked, unsubstituted | cytosol | 2.7.8.12 | - | -
isohexadecanoyl-lipoteichoic acid synthesis (n=24), linked, unsubstituted | 24 CDPglycerol + Diglucosyl-1,2 diisohexadecanoylglycerol -> 24 CMP + Isohexadecanoyllipoteichoic acid (n=24), linked, unsubstituted | cytosol | 2.7.8.12 | - | -
fatty-acid--CoA ligase (Iso-C14:0) | ATP + CoA + H+ + fa1 -> PPi + AMP + Iso-C14:0 CoA | cytosol | 6.2.1.3 | - | -
fatty-acid--CoA ligase (anteiso-C15:0) | ATP + CoA + H+ + fa4 -> PPi + AMP + Anteiso-C15:0 CoA | cytosol | 6.2.1.3 | - | -
fatty-acid--CoA ligase (Iso-C15:0) | ATP + CoA + H+ + fa3 -> PPi + AMP + Iso-C15:0 CoA | cytosol | 6.2.1.3 | - | -
fatty-acid--CoA ligase (Iso-C16:0) | ATP + CoA + H+ + fa6 -> PPi + AMP + Iso-C16:0 CoA | cytosol | 6.2.1.3 | - | -
fatty-acid--CoA ligase (anteiso-C17:0) | ATP + CoA + H+ + fa12 -> PPi + AMP + Anteiso-C17:0 CoA | cytosol | 6.2.1.3 | - | -
fatty-acid--CoA ligase (Iso-C17:0) | ATP + CoA + H+ + fa11 -> PPi + AMP + Iso-C17:0 CoA | cytosol | 6.2.1.3 | - | -
S-Adenosyl-L-methionine:tRNA (guanine-N1-)-methyltransferase | S-Adenosyl-L-methionine + tRNA guanine -> S-Adenosyl-homocysteine + H+ + tRNA containing N1-methylguanine | cytosol | 2.1.1.31 | - | -
S-Adenosyl-L-methionine:tRNA (guanine-N7-)-methyltransferase | S-Adenosyl-L-methionine + tRNA guanine -> S-Adenosyl-homocysteine + tRNA containing N7-methylguanine | cytosol | 2.1.1.33 | - | -
rxn11599 | H2O + Penicillin G -> H+ + Benzylpenicilloic acid | cytosol | 3.5.2.6 | - | -
ferrochelatase | Fe2+ + Protoporphyrin <-> Heme + 2 H+ | cytosol | - | - | -
adenine phosphoribosyltransferase | PPi + AICAR <-> PRPP + C04051 | cytosol | 2.4.2.7 | - | -
3-Hydroxybutyryl-CoA-hydratase | H2O + Crotonyl-CoA <-> 3-Hydroxybutyryl-CoA | cytosol | - | - | -
3-Hydroxybutyryl-CoA-reductase | NAD + 3-Hydroxybutyryl-CoA <-> NADH + H+ + Acetoacetyl-CoA | cytosol | - | - | -
ferredoxin-NADP reductase | NADP + H+ + ferrodoxin (reduced form 4:2) <-> NADPH + ferrodoxin (oxidized form 4:2) | cytosol | 1.18.1.2 | - | -
NADH dehydrogenase (methylmenaquinone7 & no proton) | NADH + H+ + methylmenaquinone 7 -> NAD + methymenaquinol 7 | cytosol | 1.6.99.3 | - | -
proline oxidase | L-Proline + Ubiquinone-8 -> H+ + 1-Pyrroline-5-carboxylate + Ubiquinol-8 | cytosol | 1.5.1.2 | - | -
Peptidoglycan subunit synthesis | 2 Undecaprenyl-diphospho-N-acetylmuramoyl--N-acetylglucosamine-L-ala-D-glu-meso-2-6-diaminopimeloyl-D-ala-D-ala -> 2 H+ + 2 Bactoprenyl diphosphate + two linked disacharide pentapeptide murein units (uncrosslinked, middle of chain) | cytosol | - | - | -
ATP:N-acetyl-D-hexosamine 1-phosphotransferase | ATP + N-Acetyl-D-hexosamine <-> ADP + N-Acetyl-alpha-D-hexosamine 1-phosphate | cytosol | 2.7.1.162 | - | -
[enzyme]-S-sulfanylcysteine:tRNA-uridine sulfurtransferase(ATP-hydrolysing) | ATP + tRNA uridine + C15812 <-> PPi + AMP + C15811 + tRNA containing s2U | cytosol | 2.8.1.4 | - | -
GDP-mannose: D-fructose-6-phosphate 2-alpha-D-mannosyltransferase | GDP + Mannosylfructose 6-phosphate -> D-fructose-6-phosphate + GDP-mannose | cytosol | 2.4.1.246 | - | -
ATP:[protein]-L-tyrosine O-phosphotransferase (receptor-type) | ATP + Protein tyrosine -> ADP + Protein tyrosine phosphate | cytosol | 2.7.10.1, 2.7.10.2, 2.7.12.1, 2.7.12.2 | - | -
Protein-tyrosine-phosphate phosphohydrolase | H2O + Protein tyrosine phosphate -> Phosphate + H+ + Protein tyrosine | cytosol | 3.1.3.48 | - | -
Alditol:NAD+ 1-oxidoreductase | NADH + H+ + Aldose -> NAD + Alditol | cytosol | 1.1.1.21 | - | -
Alditol:NADP+ 1-oxidoreductase | NADP + Alditol <-> NADPH + H+ + Aldose | cytosol | 1.1.1.21 | - | -